blankName (saracardoso/Metabolic_Models): Prostaglandin biosynthesis
Organism: Homo sapiens
61 reactions and 39 genes.

reaction | equation | compartment | EC | gene rule | PMID
MAR01305 | arachidonate + 2 O2 -> prostaglandin G2 | endoplasmic reticulum | 1.14.99.1 | PTGS2 or PTGS1 | 4521806, 4776443 Closed in the default model.
MAR01307 | 2 H+ + prostaglandin G2 -> H2O + prostaglandin H2 | endoplasmic reticulum | 1.14.99.1 | PTGS2 or PTGS1 | 4514999 Closed in the default model.
MAR01308 | prostaglandin H2 -> prostaglandin I2 | endoplasmic reticulum | 5.3.99.4 | PTGIS | 15115769 Closed in the default model.
MAR01313 | prostaglandin H2 -> thromboxane A2 | endoplasmic reticulum | 5.3.99.5 | TBXAS1 | 7925341, 11465543 Closed in the default model.
MAR01315 | H2O + thromboxane A2 -> thromboxane B2 | endoplasmic reticulum | - | - | - Closed in the default model.
MAR01310 | 6-oxo-prostaglandin F1alpha -> H2O + prostaglandin I2 | endoplasmic reticulum | - | - | 10534257 Closed in the default model.
MAR01317: NAD Dependent 11-Hydroxythromboxane B2 Dehydrogenase | 11-dehydro-thromboxane B2 + H+ + NADH <-> NAD+ + thromboxane B2 | cytosol | - | - | -
MAR01319 | 6-oxo-prostaglandin E1 + H+ + NADH <-> 6-oxo-prostaglandin F1alpha + NAD+ | cytosol | - | - | -
MAR01318 | 6-oxo-prostaglandin F1alpha -> H2O + prostaglandin I2 | cytosol | - | - | - Closed in the default model.
MAR01320 | 6-oxo-prostaglandin F1alpha + 2 H+ + 2 NADH <-> H2O + 2 NAD+ + prostaglandin F1alpha | cytosol | - | - | -
MAR01321 | H2O + prostaglandin A2 -> prostaglandin E2 | cytosol | 4.2.1.- | RPP14 or SCARF2 | 10200320, 234423 Closed in the default model.
MAR01324 | H2O + prostaglandin B2 <-> prostaglandin E2 | cytosol | - | - | 11447235
MAR01341 | H2O + prostaglandin-PGE2-glyceryl ester <-> glycerol + H+ + prostaglandin E2 | cytosol | 3.1.-.- | - | 11447235
MAR01342 | H2O + prostaglandin-PGE2-1-glyceryl ester <-> glycerol + H+ + prostaglandin E2 | cytosol | 3.1.-.- | - | 11447235
MAR01343 | H2O + prostaglandin-PGE2-3-glyceryl ester <-> glycerol + H+ + prostaglandin E2 | cytosol | 3.1.-.- | - | 11447235
MAR01347 | 2-arachidonoylglycerol + H2O <-> arachidonate + glycerol + H+ | cytosol | 3.5.1.99 | FAAH | 12023533, 11585048
MAR01346 | arachidonate + ethanolamine -> anandamide + H2O | cytosol | 3.5.1.99 | FAAH | 11585048, 12023533, 12060782, 11585048
MAR01364 | arachidonate + O2- -> 12-peroxy-(5Z,8Z,10E,14Z)-eicosatetraenoate + H+ | cytosol | - | - | 2123555 Closed in the default model.
MAR01365 | 12-peroxy-(5Z,8Z,10E,14Z)-eicosatetraenoate + ascorbate + O2 -> 11,15-cyclo-12,14-cycloperoxy-8-hydroperoxy-(5Z,9E)-eicosadienoate + monodehydroascorbate | cytosol | - | - | 2123555
MAR01366 | 11,15-cyclo-12,14-cycloperoxy-8-hydroperoxy-(5Z,9E)-eicosadienoate + 4 H+ <-> 11,15-cyclo-8,12,14-trihydroxy-(5Z,9E)-eicosadienoic acid + H2O | cytosol | - | - | 2123555
MAR01322 | prostaglandin A2 -> prostaglandin C2 | cytosol | 5.3.-.- | - | 234423 Closed in the default model.
MAR01323 | prostaglandin B2 -> prostaglandin C2 | cytosol | 5.3.3.9 | - | 234423 Closed in the default model.
MAR01328 | 15-keto-prostaglandin F2alpha + H+ + NADH <-> NAD+ + prostaglandin F2alpha | cytosol | - | - | -
MAR01325 | NAD+ + prostaglandin F2alpha -> H+ + NADH + prostaglandin H2 | cytosol | 1.1.1.188 | AKR1C3 | - Closed in the default model.
MAR01312 | prostaglandin H2 -> prostaglandin E2 | cytosol | 5.3.99.3 | PTGES3 or PTGES2 or PTGES | 10922363 Closed in the default model.
MAR01330 | prostaglandin H2 -> prostaglandin D2 | cytosol | 5.3.99.2 | PTGDS or HPGDS | - Closed in the default model.
MAR01329 | H+ + NADPH + prostaglandin D2 -> NADP+ + prostaglandin F2alpha | cytosol | 1.1.1.188 | AKR1C3 | - Closed in the default model.
MAR01326 | NADP+ + prostaglandin F2alpha -> H+ + NADPH + prostaglandin H2 | cytosol | 1.1.1.188 | AKR1C3 | 12543809, 7948008 Closed in the default model.
MAR01327 | NADP+ + prostaglandin F2alpha -> H+ + NADPH + prostaglandin E2 | cytosol | 1.1.1.184, 1.1.1.189 | DHRS4 or CBR1 or CBR3 or AKR1C3 | - Closed in the default model.
MAR01336 | 15-dehydro-prostaglandin D2 + H+ + NADPH <-> NADP+ + prostaglandin D2 | cytosol | - | - | -
MAR01338 | 15-deoxy-delta-12,14-PGD2 + H2O <-> prostaglandin D2 | cytosol | - | - | -
MAR01383 | 9-deoxy-delta12-PGD2 + H2O <-> 2 H+ + prostaglandin D2 | cytosol | - | - | 9755286
MAR01333 | H2O + prostaglandin J2 <-> prostaglandin D2 | endoplasmic reticulum | - | - | 9755286, 10200320, 10200320, 11786541, 8521498, 8521498, 11786541
MAR01334 | 15-deoxy-PGD2 + H2O -> prostaglandin D2 | cytosol | - | - | 8521498, 11786541 Closed in the default model.
MAR01335 | delta-12-prostaglandin J2 + H2O -> prostaglandin D2 | endoplasmic reticulum | - | - | 9755286 Closed in the default model.
MAR01337 | 13,14-dihydro-15-keto-PGD2 <-> 15-dehydro-prostaglandin D2 + 2 H+ | cytosol | - | - | -
MAR01339 | 12(S)-HHT + H+ + malonic-dialdehyde -> prostaglandin H2 | cytosol | 5.3.99.5 | TBXAS1 | 6812567, 6440597, 11097184, 6440597 Closed in the default model.
MAR01344 | 15-oxo-prostaglandin E2-glyceryl ester + H+ + NADPH <-> NADP+ + prostaglandin-PGE2-glyceryl ester | cytosol | 1.1.1.141 | HPGD | -
MAR01345 | H2O + prostaglandin-PGB2-glyceryl ester <-> prostaglandin-PGE2-glyceryl ester | cytosol | - | - | 11447235
MAR01350 | 2-arachidonoylglycerol + O2 -> 12-hydroperoxyeicosatetraenoate-glyceryl-ester | cytosol | 1.14.99.1 | PTGS2 or PTGS1 | 12244105
MAR01370 | GSH + prostaglandin A2 <-> S-(PGA2)-glutathione | cytosol | 2.5.1.18 | MGST1 or GSTO2 or GSTP1 or MGST2 or GSTT2 or GSTZ1 or GSTT2B or GSTM1 or GSTM5 or GSTM3 or MGST3 or PTGES or GSTO1 or HPGDS or GSTM4 or GSTA4 or GSTA3 or GSTA5 or GSTK1 or GSTM2 or GSTA1 or GSTA2 | 9755286
MAR01374 | 15-deoxy-delta-12,14-PGJ2 + H2O <-> delta-12-prostaglandin J2 | cytosol | - | - | -
MAR01373 | delta-12-prostaglandin J2 <-> prostaglandin J2 | cytosol | - | - | -
MAR01332 | H2O + prostaglandin J2 -> prostaglandin D2 | cytosol | - | - | 9755286, 10200320, 10200320, 11786541, 8521498, 8521498, 11786541 Closed in the default model.
MAR01367 | GSH + prostaglandin J2 <-> S-(PGJ2)-glutathione | cytosol | 1.1.1.188, 2.5.1.18 | MGST1 or GSTO2 or GSTP1 or MGST2 or GSTT2 or GSTZ1 or GSTT2B or GSTM1 or GSTM5 or GSTM3 or MGST3 or PTGES or GSTO1 or HPGDS or GSTM4 or GSTA4 or GSTA3 or GSTA5 or AKR1C3 or GSTK1 or GSTM2 or GSTA1 or GSTA2 | 9755286, 9755286
MAR01379 | delta-12-prostaglandin J2 + GSH <-> S-(9-deoxy-delta9,12-PGD2)-glutathione | cytosol | 2.5.1.18 | MGST1 or GSTO2 or GSTP1 or MGST2 or GSTT2 or GSTZ1 or GSTT2B or GSTM1 or GSTM5 or GSTM3 or MGST3 or PTGES or GSTO1 or HPGDS or GSTM4 or GSTA4 or GSTA3 or GSTA5 or GSTK1 or GSTM2 or GSTA1 or GSTA2 | 9755286
MAR01382 | H+ + NADPH + S-(9-deoxy-delta9,12-PGD2)-glutathione <-> NADP+ + S-(11-OH-9-deoxy-delta9,12-PGD2)-glutathione | cytosol | 1.1.1.188 | AKR1C3 | 9755286
MAR01375 | 15-deoxy-prostaglandin J2 + H2O -> prostaglandin J2 | cytosol | - | - | 10200320, 8521498, 11786541 Closed in the default model.
MAR01376 | 15-deoxy-prostaglandin J2 + H2O -> delta-12-prostaglandin J2 | cytosol | - | - | 11786541, 8521498, 11786541, 8521498 Closed in the default model.
MAR01384 | 9-deoxy-delta12-PGD2 + GSH <-> S-(9-deoxy-delta12-PGD2)-glutathione | cytosol | 2.5.1.18 | MGST1 or GSTO2 or GSTP1 or MGST2 or GSTT2 or GSTZ1 or GSTT2B or GSTM1 or GSTM5 or GSTM3 or MGST3 or PTGES or GSTO1 or HPGDS or GSTM4 or GSTA4 or GSTA3 or GSTA5 or GSTK1 or GSTM2 or GSTA1 or GSTA2 | 9755286
MAR01387 | H+ + NADPH + S-(9-deoxy-delta12-PGD2)-glutathione <-> NADP+ + S-(11-hydroxy-9-deoxy-delta12-PGD2)-glutathione | cytosol | 1.1.1.188 | AKR1C3 | 9755286
MAR01388 | dihomo-gamma-linolenate + O2 -> 15-HpETrE | cytosol | 1.13.11.33 | ALOX15 or ALOX15B | -
MAR01389 | 15(S)-HETrE + H2O <-> 15-HpETrE + 2 H+ | cytosol | - | - | 10617998, 1329675
MAR01390 | dihomo-gamma-linolenate + 2 O2 -> prostaglandin G1 | cytosol | 1.14.99.1 | PTGS2 or PTGS1 | 9115911, 9732298 Closed in the default model.
MAR01391 | dihomo-gamma-linolenate + 2 O2 -> prostaglandin G1 | endoplasmic reticulum | 1.14.99.1 | PTGS2 or PTGS1 | 9115911, 9732298
MAR01393 | 2 H+ + prostaglandin G1 <-> H2O + prostaglandin H1 | endoplasmic reticulum | 1.14.99.1 | PTGS2 or PTGS1 | -
MAR01395 | H2O + prostaglandin A1 -> prostaglandin E1 | cytosol | 4.2.1.- | RPP14 or SCARF2 | 234423 Closed in the default model.
MAR01394 | prostaglandin E1 -> prostaglandin H1 | cytosol | 5.3.99.3 | PTGES3 or PTGES2 or PTGES | 9732298, 9115911 Closed in the default model.
MAR01398 | GSH + prostaglandin A1 <-> S-(PGA1)-glutathione | cytosol | 2.5.1.18 | MGST1 or GSTO2 or GSTP1 or MGST2 or GSTT2 or GSTZ1 or GSTT2B or GSTM1 or GSTM5 or GSTM3 or MGST3 or PTGES or GSTO1 or HPGDS or GSTM4 or GSTA4 or GSTA3 or GSTA5 or GSTK1 or GSTM2 or GSTA1 or GSTA2 | 9755286
MAR01401 | prostaglandin A1 -> prostaglandin C1 | cytosol | 5.3.3.9 | - | 234423 Closed in the default model.
MAR01402 | prostaglandin B1 -> prostaglandin C1 | cytosol | 5.3.3.9 | - | 234423 Closed in the default model.

Genes: PTGS2, PTGS1, PTGIS, PTGES3, PTGES2, PTGES, TBXAS1, RPP14, SCARF2, AKR1C3, DHRS4, CBR1, CBR3, PTGDS, HPGDS, HPGD, FAAH, MGST1, GSTO2, GSTP1, MGST2, GSTT2, GSTZ1, GSTT2B, GSTM1, GSTM5, GSTM3, MGST3, GSTO1, GSTM4, GSTA4, GSTA3, GSTA5, GSTK1, GSTM2, GSTA1, GSTA2, ALOX15, ALOX15B